Hydrogen Sulfide Biosynthesis I (SMP0362876)

Organism: Trabulsiella guamensis ATCC 49490
Category: Metabolite Pathway / Metabolic
Propagated by homology from SMP0002078

Summary
Many bacteria can produce hydrogen sulfide, which can be used as defense system against antibiotics and oxidative stress. This pathway is one of the hydrogen sulfide biosynthesis pathways (totally two). L-Cysteine is transported by L-cysteine ABC transporter and convert to 3-mercaptopyruvic acid by facilitation of aspartate aminotransferase. 3-Mercaptopyruvic acid is later catalyzed to form pyruvic acid and hydrogen sulfide by 3-mercaptopyruvate sulfurtransferase.